One subsystem of Path2Models BMID000000141804, a genome-scale metabolic model of Sulfurimonas autotrophica (strain ATCC BAA-671 / DSM 16294 / JCM 11897 / OK10): 1 reaction and 1 gene.
The model assigns no subsystems; reactions are grouped by the KEGG pathway of their KEGG reaction, so a group may be only a fragment of its pathway. Arrows are two-way because the pipeline did not curate directions.

- H2O + hydrogen phosphonatoacetate(2-) ⇌ H(+) + acetate + phosphate in the intracellular. Phosphonoacetate phosphonohydrolase (EC 3.11.1.2), encoded by Saut_0014.

Subsystem: Phosphonate and phosphinate metabolism